AGORA2 Enterococcus faecium UAA716: Tyrosine metabolism
Organism: Enterococcus faecium UAA716
5 reactions and 8 genes.

reaction | equation | compartment | EC | gene rule | PMID
3HLYTCL: 3-Hydroxy-L-Tyrosine Carboxy-Lyase | L-dopa + H+ => CO2 + Dopamine | cytosol | 4.1.1.28 | 1157455.3.415.peg | -
PPND: prephenate dehydrogenase | NAD+ + Prephenate => 3-(4-hydroxyphenyl)pyruvate + CO2 + NADH | cytosol | 1.3.1.12 | 1157455.3.1210_15.peg | -
TYRTA: Tyrosine Transaminase | 2-Oxoglutarate + L-tyrosine <=> 3-(4-hydroxyphenyl)pyruvate + L-glutamate | cytosol | 2.6.1.1, 2.6.1.5, 2.6.1.57, 2.6.1.9 | 1157455.3.2020_21.peg or 1157455.3.2327_21.peg or 1157455.3.2469_21.peg or 1157455.3.490_18.peg or 1157455.3.556_21.peg | -
PPND2: PrephenateNADP+ oxidoreductase(decarboxylating) | NADP+ + Prephenate => 3-(4-hydroxyphenyl)pyruvate + CO2 + NADPH | cytosol | 1.3.1.13 | SK1_RS11015 | -
TYRCBOX: L-Tyrosine Carboxy-Lyase | H+ + L-tyrosine => CO2 + Tyramine | cytosol | 4.1.1.25, 4.1.1.28 | 1157455.3.415.peg | -